One subsystem of 446043.0 (lanl/friendlyNets), a genome-scale metabolic model of uncultured Lachnospira sp.: 10 reactions and 7 genes.
The model file names no subsystems; reactions are grouped by the subsystem or pathway that their identifiers have in BiGG, VMH, KEGG or MetaCyc, so a group may be only a fragment of its pathway.

- 6-hydroxymethyl dihydropterin + ATP => AMP + H+ + 2-Amino-4-hydroxy-6-hydroxymethyl-7-8-dihydropteridinediphosphate in the cytosol. ATP:2-amino-4-hydroxy-6-hydroxymethyl-7,8-dihydropteridine 6'-pyrophosphotransferase (EC 2.7.6.3), encoded by SCJ14218.1 or SCJ85103.1.
- ABEE + 2-Amino-4-hydroxy-6-hydroxymethyl-7-8-dihydropteridinediphosphate => PPi + H+ + Dihydropteroate in the cytosol. 2-amino-4-hydroxy-6-hydroxymethyl-7,8-dihydropteridine-diphosphate:4-aminobenzoate 2-amino-4-hydroxydihydropteridine-6-methenyltransferase (EC 2.5.1.15), encoded by SCJ85091.1 or SCJ14218.1 or SCJ85103.1.
- ABEE + 6-hydroxymethyl dihydropterin <=> H2O + Dihydropteroate in the cytosol. 2-amino-4-hydroxy-6-hydroxymethyl-7,8-dihydropteridine:4-aminobenzoate 2-amino-4-hydroxydihydropteridine-6-methenyltransferase (EC 2.5.1.15), encoded by SCJ85091.1 or SCJ14218.1 or SCJ85103.1.
- ATP + L-Glutamate + Dihydropteroate => ADP + Phosphate + H+ + Dihydrofolate in the cytosol. 7,8-dihydropteroate:L-glutamate ligase (ADP-forming) (EC 6.3.2.12, 6.3.2.17), encoded by SCJ85070.1 and SCJ85070.1.
- H2O + GTP => Formamidopyrimidine nucleoside triphosphate in the cytosol. GTP 8,9-hydrolase (EC 3.5.4.16), encoded by SCJ85080.1.
- Formamidopyrimidine nucleoside triphosphate + H2O <=> 2,5-Diaminopyrimidine nucleoside triphosphate + Formate + H+ in the cytosol. formamidopyrimidine nucleoside triphosphate amidohydrolase (EC 3.5.4.16), encoded by SCJ85080.1.
- 2,5-Diaminopyrimidine nucleoside triphosphate <=> 2,5-Diamino-6-(5'-triphosphoryl-3',4'-trihydroxy-2'-oxopentyl)- amino-4-oxopyrimidine in the cytosol. 2,5-Diaminopyrimidine nucleoside triphosphate mutase (EC 3.5.4.16), encoded by SCJ85080.1 or SCI86441.1.
- 2,5-Diamino-6-(5'-triphosphoryl-3',4'-trihydroxy-2'-oxopentyl)- amino-4-oxopyrimidine => 7,8-Dihydroneopterin 3'-triphosphate + H2O in the cytosol. 2-Amino-4-hydroxy-6-(erythro-1,2,3-trihydroxypropyl) dihydropteridine triphosphate hydrolase (EC 3.5.4.16), encoded by SCJ85080.1.
- 3 H2O + 7,8-Dihydroneopterin 3'-triphosphate => Dihydroneopterin + 3 Phosphate + 3 H+ in the cytosol. 2-Amino-4-hydroxy-6-(erythro-1,2,3-trihydroxypropyl) dihydropteridine triphosphate phosphohydrolase (alkaline optimum) (EC 3.1.3.1), encoded by SCI97380.1.
- ATP + L-Glutamate + Tetrahydrofolate => THF-L-glutamate + ADP + Phosphate + H+ in the cytosol. Tetrahydrofolate:L-glutamate gamma-ligase (ADP-forming) (EC 6.3.2.17), encoded by SCJ85070.1.

Genes: SCJ85091.1, SCJ14218.1, SCJ85103.1, SCJ85080.1, SCI86441.1, SCI97380.1, SCJ85070.1

Subsystem: Folate biosynthesis